Cardiolipin Biosynthesis CL(18:1(9Z)/20:3(11Z,14Z,17Z)/22:6(4Z,7Z,10Z,13Z,16Z,19Z)/20:5(5Z,8Z,11Z,14Z,17Z)) (SMP0215531)

Organism: Homo sapiens
Category: Metabolite Pathway / Metabolic

Summary
Cardiolipin (CL) is an important component of the inner mitochondrial membrane where it constitutes about 20% of the total lipid composition. It is essential for the optimal function of numerous enzymes that are involved in mitochondrial energy metabolism (Wikipedia). Cardiolipin biosynthesis occurs mainly in the mitochondria, but there also exists an alternative synthesis route for CDP-diacylglycerol that takes place in the endoplasmic reticulum. This second route may supplement this pathway. All membrane-localized enzymes are coloured dark green in the image. First, dihydroxyacetone phosphate (or glycerone phosphate) from glycolysis is used by the cytosolic enzyme glycerol-3-phosphate dehydrogenase [NAD(+)] to synthesize sn-glycerol 3-phosphate. Second, the mitochondrial outer membrane enzyme glycerol-3-phosphate acyltransferase esterifies an acyl-group to the sn-1 position of sn-glycerol 3-phosphate to form 1-acyl-sn-glycerol 3-phosphate (lysophosphatidic acid or LPA). Third, the enzyme 1-acyl-sn-glycerol-3-phosphate acyltransferase converts LPA into phosphatidic acid (PA or 1,2-diacyl-sn-glycerol 3-phosphate) by esterifying an acyl-group to the sn-2 position of the glycerol backbone. PA is then transferred to the inner mitochondrial membrane to continue cardiolipin synthesis. Fourth, magnesium-dependent phosphatidate cytidylyltransferase catalyzes the conversion of PA into CDP-diacylglycerol. Fifth, CDP-diacylglycerol--glycerol-3-phosphate 3-phosphatidyltransferase synthesizes phosphatidylglycerophosphate (PGP). Sixth, phosphatidylglycerophosphatase and protein-tyrosine phosphatase dephosphorylates PGP to form phosphatidylglycerol (PG). Last, cardiolipin synthase catalyzes the synthesis of cardiolipin by transferring a phosphatidyl group from a second CDP-diacylglycerol to PG. It requires a divalent metal cation cofactor.

Proteins
Glycerol-3-phosphate dehydrogenase [NAD(+)], cytoplasmic (GPD1, P21695); 1-Acyl-sn-glycerol-3-phosphate acyltransferase epsilon (AGPAT5, Q9NUQ2); Phosphatidate cytidylyltransferase 2 (CDS2, O95674); CDP-diacylglycerol--glycerol-3-phosphate 3-phosphatidyltransferase, mitochondrial (PGS1, Q32NB8); Phosphatidylglycerophosphatase and protein-tyrosine phosphatase 1 (PTPMT1, Q8WUK0); Cardiolipin synthase (CRLS1, Q9UJA2); Glycerol-3-phosphate acyltransferase

Genes in the diagram
GPAM

Metabolites
Coenzyme A; Cytidine monophosphate; Cytidine triphosphate; Dihydroxyacetone phosphate; Eicosatrienoyl-CoA; Glycerol 3-phosphate; Hydrogen Ion; LysoPA(18:1(9Z)/0:0); NAD; NADH; Oleoyl-CoA; PG(16:0/16:0); Phosphate; Pyrophosphate; Water

Reactions among these elements
1. Dihydroxyacetone phosphate + NADH => Glycerol 3-phosphate + NAD; catalyst: Glycerol-3-phosphate dehydrogenase [NAD(+)], cytoplasmic (GPD1)
2. Oleoyl-CoA + Glycerol 3-phosphate => Coenzyme A + LysoPA(18:1(9Z)/0:0); catalyst: Glycerol-3-phosphate acyltransferase (GPAM), glycerol-3-phosphate acyltransferase

References
PMID 16678169, PMID 21173190, PMID 22409430, PMID 16460752, PMID 24549054, PMID 7772607, PMID 14702039, PMID 17974005